Skeletal Muscle ['T3(81400)'] (ACabbia/tissueModels-distance): Arginine and proline metabolism
Organism: an organism or community that the file does not name
14 reactions and 11 genes.
The model file names no subsystems; reactions are grouped by the subsystem or pathway that their identifiers have in BiGG, VMH, KEGG or MetaCyc, so a group may be only a fragment of its pathway.

1. Aminobutyraldehyde dehydrogenase, EC 1.2.1.-, 1.2.1.19, 1.2.1.3
   4-ammoniobutanal + H2O + NAD(1-) -> gamma-aminobutyric acid + 2 H+ + NADH(2-)  (cytoplasm)
   Genes: HGNC:412

2. adenosylmethionine decarboxylase, EC 4.1.1.50
   S-adenosyl-L-methionine + H+ -> S-adenosylmethioninaminium + CO2  (cytoplasm)
   Genes: HGNC:457

3. spermidine synthase, EC 2.5.1.16
   S-adenosylmethioninaminium + 1,4-butanediammonium -> 5'-S-methyl-5'-thioadenosine + H+ + spermidine(3+)  (cytoplasm)
   Genes: HGNC:11296

4. arginine decarboxylase (m), EC 4.1.1.19
   L-argininium(1+) + H+ -> agmatinium(2+) + CO2  (mitochondrion)
   Genes: HGNC:29957

5. agmatinase (m), EC 3.5.3.11
   agmatinium(2+) + H2O -> 1,4-butanediammonium + Urea  (mitochondrion)
   Genes: HGNC:18407

6. argininosuccinate synthase, EC 6.3.4.5
   L-aspartate(1-) + ATP(4-) + L-citrulline -> AMP(2-) + (N(omega)-L-arginino)succinate(1-) + H+ + diphosphate(3-)  (cytoplasm)
   Genes: HGNC:758

7. argininosuccinate lyase, EC 4.3.2.1
   (N(omega)-L-arginino)succinate(1-) <-> L-argininium(1+) + fumarate(2-)  (cytoplasm)
   Genes: HGNC:746

8. Ornithine Decarboxylase, EC 4.1.1.17
   H+ + ornithine -> CO2 + 1,4-butanediammonium  (cytoplasm)
   Genes: HGNC:8109

9. L-1-pyrroline-3-hydroxy-5-carboxylate dehydrogenase, EC 1.2.1.88, 1.5.1, 1.5.1.12
   (3R,5S)-1-pyrroline-3-hydroxy-5-carboxylic acid + 2 H2O + NAD(1-) -> erythro-4-hydroxy-L-glutamate(1-) + H+ + NADH(2-)  (mitochondrion)
   Genes: HGNC:406

10. L-erythro-4-Hydroxyglutamate:2-oxoglutarate aminotransferase 2, mitochondrial
   erythro-4-hydroxy-L-glutamate(1-) + oxaloacetate(2-) -> 4-hydroxy-2-oxoglutarate(2-) + L-aspartate(1-)  (mitochondrion)
   Genes: HGNC:4433

11. 2-dehydro-3-deoxy-phosphogluconate aldolase, mitochondrial, EC 4.1.3.16, 4.1.3.42
   4-hydroxy-2-oxoglutarate(2-) <-> glyoxylate + pyruvate  (mitochondrion)

12. L-erythro-4-Hydroxyglutamate:2-oxoglutarate aminotransferase, mitochondrial, EC 2.6.1.23
   2-oxoglutarate(2-) + erythro-4-hydroxy-L-glutamate(1-) -> 4-hydroxy-2-oxoglutarate(2-) + L-glutamate(1-)  (mitochondrion)
   Genes: HGNC:4433

13. pyrroline-5-carboxylate reductase (m), EC 1.5.1.2
   1-pyrroline-5-carboxylate + 2 H+ + NADPH(4-) -> NADP(3-) + L-proline  (mitochondrion)
   Genes: HGNC:9721

14. L-1-Pyrroline-3-hydroxy-5-carboxylate:NADP+ oxidoreductase Arginine and proline metabolism EC:1.5.1.12, EC 1.2.1.88
   (3R,5S)-1-pyrroline-3-hydroxy-5-carboxylic acid + 2 H2O + NADP(3-) -> erythro-4-hydroxy-L-glutamate(1-) + H+ + NADPH(4-)  (mitochondrion)
   Genes: HGNC:406

Genes: HGNC:412, HGNC:457, HGNC:18407, HGNC:29957, HGNC:746, HGNC:758, HGNC:4433, HGNC:8109, HGNC:9721, HGNC:406, HGNC:11296